One subsystem of 1316410.3 (emmamglass/Bacterial_Pathogens_GENRE_Database), a genome-scale metabolic model of Streptococcus sp. HSISS1: 6 reactions and 4 genes.
The model file names no subsystems; reactions are grouped by the subsystem or pathway that their identifiers have in BiGG, VMH, KEGG or MetaCyc, so a group may be only a fragment of its pathway.
The model names genes by KEGG entries, such as strs:SSAL8618_05730. These are probably homologs, not this organism's own genes.

- H+ + (2S)-2-hydroxy-2-methyl-3-oxobutanoate -> (-)-acetoin + CO2 in the cytosol. (S)-2-Hydroxy-2-Methyl-3-Oxobutanoate Carboxy-Lyase (EC 4.1.1.5), encoded by strs:SSAL8618_05730.
- NAD + (-)-acetoin <-> DTYL + NADH + H+ in the cytosol. (R)-Acetoin:NAD+ oxidoreductase (EC 1.1.1.303), encoded by stj:SALIVA_1693 or strs:SSAL8618_05755.
- ACTN + NAD <-> DTYL + NADH + H+ in the cytosol. Acetoin:NAD+ oxidoreductase (EC 1.1.1.-, 1.1.1.304, 1.1.1.5), encoded by strs:SSAL8618_05755.
- BDOH + NAD <-> ACTN + NADH + H+ in the cytosol. (R,R)-Butane-2,3-diol:NAD+ oxidoreductase (EC 1.1.1.4), encoded by stj:SALIVA_1693 or strs:SSAL8618_05755.
- (S,S)-2,3-Butanediol + NAD <-> NADH + H+ + ACTN in the cytosol. (S,S)-Butane-2,3-diol:NAD+ oxidoreductase (EC 1.1.1.76), encoded by strs:SSAL8618_05755.
- Butanal + NAD + CoA <-> NADH + H+ + Butyryl-CoA in the cytosol. butanal dehydrogenase (EC 1.2.1.10, 1.2.1.57, 1.2.1.87), encoded by ssah:HSISS4_01783.

Subsystem: Butanoate metabolism